One subsystem of SRR9222136.asm1 (Gibbons-Lab/2021_microbiome_course_data), a genome-scale metabolic model of an organism or community that the file does not name: 8 reactions and 4 genes.
The model file names no subsystems; reactions are grouped by the subsystem or pathway that their identifiers have in BiGG, VMH, KEGG or MetaCyc, so a group may be only a fragment of its pathway.

- Acetate + ATP → Acetyl adenylate + Diphosphate in the cytosol. Acetate CoA ligase AMP-forming, encoded by k141_77_186.
- Acetyl adenylate + CoA ⇌ Acetyl-CoA + AMP in the cytosol. Acetyl adenylate CoA ligase AMP-forming, encoded by k141_77_186.
- D-Glucose ⇌ Beta-D-Glucose in the cytosol. Alpha-D-Glucose 1-epimerase, no gene assigned.
- ATP + Beta-D-Glucose → ADP + Beta D glucose 6 phosphate + H+ in the cytosol. ATP D-glucose 6-phosphotransferase, encoded by k141_71_21.
- ATP + D-Gluconate → 6-Phospho-D-gluconate + ADP + H+ in the cytosol. Gluconokinase, no gene assigned.
- Alpha D-glucose ⇌ D-Glucose in the cytosol. Aldose 1-epimerase (EC 5.1.3.3), encoded by k141_40_45.
- ATP + D-Glucose → ADP + D-Glucose 6-phosphate + H+ in the cytosol. Hexokinase (D-glucose:ATP), encoded by k141_71_21.
- ATP + D-Ribose → ADP + Alpha-D-Ribose 5-phosphate + H+ in the cytosol. Ribokinase reversible, encoded by k141_40_37.

Subsystem: Carbohydrate Metabolism